AGORA2 Escherichia coli KTE223: Aminobenzoate degradation
Organism: Escherichia coli KTE223
4 reactions and 6 genes.

reaction | equation | compartment | EC | gene rule | PMID
4 hydroxybenzoate carboxy lyase phenol forming | 4-hydroxybenzoate + H+ <-> CO2 + Phenol | cytosol | - | A17K_RS22025 | -
4-Nitrophenyl phosphate phosphohydrolase | 4-nitrophenyl phosphate(2-) + H2O -> H+ + phosphate + 4-Hydroxynitrobenzene, p-Nitrophenol | cytosol | 3.1.3.1, 3.1.3.2, 3.1.3.41 | (WP_001304842.1 or A17K_RS18730) or WP_000114254.1 | -
ATP:anthranilate N-adenylyltransferase | anthranilate + ATP <-> N-Adenylylanthranilate + Diphosphate | cytosol | - | A17K_RS19880 | -
Acylamide aminohydrolase | Benzamide + H2O -> benzoate + Ammonium | cytosol | 3.5.1.4 | A17K_RS19250 | -

Genes: A17K_RS22025, WP_001304842.1, A17K_RS18730, WP_000114254.1, A17K_RS19880, A17K_RS19250